Glycine, serine, alanine, and threonine metabolism in Propionibacterium acnes KPA171202
Subsystem of EMBL GEMs Propionibacterium acnes KPA171202, a genome-scale metabolic model of Propionibacterium acnes KPA171202. It holds 4 reactions and 3 genes.
The model file names no subsystems; reactions are grouped by the subsystem or pathway that their identifiers have in BiGG, VMH, KEGG or MetaCyc, so a group may be only a fragment of its pathway.

reaction | equation | compartment | EC | gene rule | PMID
Glycine C acetyltransferase  irreversible | L-2-Amino-3-oxobutanoate + Coenzyme A => Acetyl-CoA + Glycine | cytosol | 2.3.1.37 | WP_002520028.1 | -
HSDx | L-Homoserine + Nicotinamide adenine dinucleotide <=> L-Aspartate 4-semialdehyde + H+ + Nicotinamide adenine dinucleotide - reduced | cytosol | 1.1.1.3 | WP_002517921.1 | -
L-allo-Threonine Aldolase | L-Allo-threonine => Acetaldehyde + Glycine | cytosol | 4.1.2.5 | WP_002517066.1 | -
Threonine aldolase | L-Threonine => Acetaldehyde + Glycine | cytosol | 4.1.2.5 | WP_002517066.1 | -

Genes: WP_002520028.1, WP_002517921.1, WP_002517066.1